One subsystem of Sco4_ver4 (Streptomyces_coelicolor-GEM), a genome-scale metabolic model of Streptomyces coelicolor A3(2): 4 reactions and 6 genes.

1. succinyl-CoA:benzylsuccinate CoA-transferase, EC 2.8.3.15
   Succinyl-CoA + (R)-2-benzylsuccinate <=> Succinate + (R)-benzylsuccinyl-CoA  (cytoplasm)
   Genes: SCO0362 or SCO6583

2. benzylsuccinyl-CoA dehydrogenase, EC 1.3.8.3
   H+ + (R)-benzylsuccinyl-CoA + ETF-Oxidized => (E)-2-benzylidenesuccinyl-CoA + ETF-Reduced  (cytoplasm)
   Genes: SCO1690

3. phenylitaconyl-CoA hydratase, EC 4.2.1.17
   H2O + (E)-2-benzylidenesuccinyl-CoA => 2-carboxymethyl-3-hydroxyphenylpropanoyl-CoA  (cytoplasm)
   Genes: SCO0364 or SCO4930

4. 3-hydroxyacyl-CoA dehydrogenase, EC 1.1.1.35
   NAD+ + 2-carboxymethyl-3-hydroxyphenylpropanoyl-CoA => H+ + NADH + benzoylsuccinyl-CoA  (cytoplasm)
   Genes: SCO0365

Subsystem: toluene degradation to benzoyl-CoA (anaerobic)